Hyphomicrobium-nitrativorans (paromita98/RECONSTRUCTION-OF-GENOME-SCALE-METABOLIC-MODEL): L-rhamnose degradation III
Organism: Hyphomicrobium nitrativorans
5 reactions and 1 gene.

reaction | equation | compartment | EC | gene rule | PMID
rxn02770_c0: L-Rhamnofuranose:NAD+ 1-oxidoreductase | NAD + L-Rhamnofuranose <=> H+ + NADH + L-Rhamno-1,4-lactone | cytosol | 1.1.1.173 | NC_022997_1_978289_977285 | -
rxn02675_c0: L-rhamno-1,4-lactone lactonohydrolase | H2O + L-Rhamno-1,4-lactone <=> H+ + L-Rhamnonate | cytosol | 3.1.1.65 | - | -
rxn02676_c0: L-Rhamnonate hydro-lyase | L-Rhamnonate => H2O + 2-Dehydro-3-deoxy-L-rhamnonate | cytosol | 4.2.1.90 | - | -
rxn14044_c0: L-fucose:NAD+ 1-oxidoreductase | NAD + L-Fucose <=> H+ + NADH + L-Fucono-1,5-lactone | cytosol | 1.1.1.173 | NC_022997_1_978289_977285 | -
rxn90010_c0: L-fuconolactone hydrolase | H2O + L-Fucono-1,5-lactone => H+ + L-Fuconate | cytosol | 3.1.1.65 | - | -